Fatty Acid Degradation in Bacteroidales bacterium UBA1232
Subsystem of 1950400.0 (lanl/friendlyNets), a genome-scale metabolic model of Bacteroidales bacterium UBA1232. It holds 10 reactions and 3 genes.
The model file names no subsystems; reactions are grouped by the subsystem or pathway that their identifiers have in BiGG, VMH, KEGG or MetaCyc, so a group may be only a fragment of its pathway.

reaction | equation | compartment | EC | gene rule | PMID
rxn02679_c0: Octanoyl-CoA:oxygen 2-oxidoreductase | FAD + Octanoyl-CoA + H+ <=> FADH2 + (2E)-Octenoyl-CoA | cytosol | 1.3.3.6, 1.3.99.-, 1.3.99.13 | MDA3822596.1 or MDA3822151.1 | -
rxn01451_c0: (S)-3-Hydroxybutanoyl-CoA:NAD+ oxidoreductase | (S)-3-Hydroxybutyryl-CoA + NAD <=> Acetoacetyl-CoA + NADH + H+ | cytosol | 1.1.1.211, 1.1.1.35 | MDA3822263.1 | -
rxn02720_c0: Lauroyl-CoA:(acceptor) 2,3-oxidoreductase | Lauroyl-CoA + FAD + H+ <=> (2E)-Dodecenoyl-CoA + FADH2 | cytosol | 1.3.3.6, 1.3.99.-, 1.3.99.13 | MDA3822596.1 or MDA3822151.1 | -
rxn03253_c0: Decanoyl-CoA:(acceptor) 2,3-oxidoreductase | Decanoyl-CoA + FAD + H+ <=> (2E)-Decenoyl-CoA + FADH2 | cytosol | 1.3.3.6, 1.3.99.-, 1.3.99.13 | MDA3822596.1 or MDA3822151.1 | -
rxn01802_c0: Glutaryl-CoA:(acceptor) 2,3-oxidoreductase (decarboxylating) | Glutaryl-CoA + FAD + H+ => Crotonyl-CoA + CO2 + FADH2 | cytosol | 1.3.99.7 | MDA3822151.1 | -
rxn00872_c0: Butanoyl-CoA:oxygen 2-oxidoreductase | Crotonyl-CoA + FADH2 => FAD + H+ + Butyryl-CoA | cytosol | 1.3.3.6, 1.3.8.1, 1.3.99.- | MDA3822596.1 or MDA3822151.1 | -
rxn02803_c0: Tetradecanoyl-CoA:(acceptor) 2,3-oxidoreductase | FAD + H+ + Myristoyl-CoA <=> (2E)-Tetradecenoyl-CoA + FADH2 | cytosol | 1.3.3.6, 1.3.99.-, 1.3.99.13 | MDA3822151.1 | -
rxn00946_c0: Palmitoyl-CoA:oxygen 2-oxidoreductase | FAD + H+ + Palmitoyl-CoA <=> (2E)-Hexadecenoyl-CoA + FADH2 | cytosol | 1.3.3.6, 1.3.8.9, 1.3.99.- | MDA3822596.1 or MDA3822151.1 | -
rxn03251_c0: Hexanoyl-CoA:(acceptor) 2,3-oxidoreductase | FAD + H+ + Hexanoyl-CoA <=> (2E)-Hexenoyl-CoA + FADH2 | cytosol | 1.3.3.6, 1.3.8.1, 1.3.99.- | MDA3822596.1 or MDA3822151.1 | -
rxn00178_c0: Acetyl-CoA:acetyl-CoA C-acetyltransferase | 2 Acetyl-CoA => CoA + Acetoacetyl-CoA | cytosol | 2.3.1.9 | - | -

Genes: MDA3822596.1, MDA3822151.1, MDA3822263.1